One subsystem of AGORA2 Escherichia coli 99 0816, a genome-scale metabolic model of Escherichia coli 99 0816, version 2.01: 35 reactions and 69 genes.

1. S-(2-Hydroxyacyl)glutathione hydrolase
   Water + S-(2-Hydroxyacyl)glutathione <=> 2-Hydroxy carboxylate + Reduced glutathione  (cytosol)
   Genes: WP_000286494.1

2. Lactoylglutathione Lyase, EC 4.4.1.5
   Reduced glutathione + methylglyoxal => (R)-S-lactoylglutathionate(1-)  (cytosol)
   Genes: BC70_RS14495 or WP_001237796.1
   Rhea 19072; KEGG R02530; MetaNetX MNXR100355

3. Hydroxyacylglutathione Hydrolase, EC 3.1.2.6
   Water + (R)-S-lactoylglutathionate(1-) => Reduced glutathione + proton + D-lactate  (cytosol)
   Genes: (BC70_RS22510 or WP_001052715.1) or WP_000286494.1
   Rhea 25248; KEGG R01736; MetaNetX MNXR100353

4. D-Lactate dehydrogenase irreversible, EC 1.1.2.4, 1.1.2.5
   2 Ferricytochrome c + D-lactate => 2 Ferrocytochrome C + 2 proton + Pyruvate  (cytosol)
   Genes: WP_000097342.1 or BC70_RS12155 or BC70_RS15685
   MetaNetX MNXR68632

5. 2-aceto-2-hydroxybutanoate synthase, EC 2.2.1.6
   2-Oxobutanoate + proton + Pyruvate => (S)-2-Aceto-2-hydroxybutanoate + Carbon dioxide  (cytosol)
   Genes: WP_000751612.1 or WP_000168421.1
   MetaNetX MNXR76182

6. 4-hydroxy-2-oxohexanoate pyruvate-lyase (propanal-forming)
   Propanal + Pyruvate <=> 4-Hydroxy-2-oxohexanoate  (cytosol)
   Genes: WP_001013525.1 or BC70_RS21690

7. D-Lactate Dehydrogenase, EC 1.1.1.28
   D-lactate + Nicotinamide adenine dinucleotide <=> proton + Nicotinamide adenine dinucleotide - reduced + Pyruvate  (cytosol)
   Genes: (BC70_RS12155 or BC70_RS15685 or WP_000097342.1) or (WP_000097342.1 or BC70_RS15685 or BC70_RS12155)
   Rhea 16372; KEGG R00704; MetaNetX MNXR101037

8. pyruvate formate lyase, EC 2.3.1.54
   Coenzyme A + Pyruvate => Acetyl-CoA + Formate  (cytosol)
   Genes: (BC70_RS06640 or BC70_RS05780 or BC70_RS11295) or (BC70_RS19360 or BC70_RS11290 or BC70_RS05785)
   MetaNetX MNXR4175

9. acetaldehyde dehydrogenase (acetylating), EC 1.2.1.10
   Acetaldehyde + Coenzyme A + Nicotinamide adenine dinucleotide <=> Acetyl-CoA + proton + Nicotinamide adenine dinucleotide - reduced  (cytosol)
   Genes: BC70_RS09485 or BC70_RS16375 or WP_000044300.1
   MetaNetX MNXR353

10. Acetyl-CoA:carbon-dioxide ligase (ADP-forming), EC 6.4.1.2
   Acetyl-CoA + Carboxybiotin-carboxyl-carrier protein => Holocarboxylase (biotin covalent bound to Lys residue of apoC) + Malonyl-CoA  (cytosol)
   Genes: BC70_RS10285 and BC70_RS22670
   MetaNetX MNXR48676

11. Pyruvate-flavodoxin oxidoreductase (EC 1.2.7.-), EC 1.2.7.1
   Acetyl-CoA + Carbon dioxide + Reduced ferredoxin <=> Coenzyme A + Oxidized ferredoxin + proton + Pyruvate  (cytosol)
   Genes: BC70_RS15695
   MetaNetX MNXR84837

12. pyruvate oxidase, EC 1.2.2.2
   Water + Pyruvate + Ubiquinone-8 => Acetate + Carbon dioxide + Ubiquinol-8  (cytosol)
   Genes: BC70_RS23560
   MetaNetX MNXR55841

13. acetate kinase, EC 2.7.2.1
   Acetate + ATP <=> Acetyl phosphate + ADP  (cytosol)
   Genes: (BC70_RS06635 or BC70_RS10385 or WP_000095707.1) or (BC70_RS06635 or WP_001301837.1)
   MetaNetX MNXR390

14. acylphosphatase (2), EC 3.6.1.7
   Acetyl phosphate + Water => Acetate + proton + hydrogenphosphate  (cytosol)
   Genes: BC70_RS18980
   MetaNetX MNXR461

15. Pyrophosphate:acetate phosphotransferase
   Acetate + Diphosphate => Acetyl phosphate + hydrogenphosphate  (cytosol)
   Genes: BC70_RS20845 or WP_000038002.1 or BC70_RS21860 or WP_000855395.1 or WP_000661633.1
   MetaNetX MNXR8294

16. phosphotransacetylase, EC 2.3.1.8
   Acetyl-CoA + hydrogenphosphate <=> Acetyl phosphate + Coenzyme A  (cytosol)
   Genes: BC70_RS10380 or WP_000582946.1 or WP_000086716.1
   MetaNetX MNXR4502

17. pyruvate oxidase, EC 1.2.3.3
   proton + O2 + hydrogenphosphate + Pyruvate => Acetyl phosphate + Carbon dioxide + Hydrogen peroxide  (cytosol)
   Genes: WP_000815358.1
   MetaNetX MNXR4372

18. Formate-hydrogen lyase, EC 1.2.1.2, 1.12.1.2
   Formate + proton => Carbon dioxide + Hydrogen  (cytosol)
   MetaNetX MNXR68996

19. D-lactate dehydrogenase, EC 1.1.2.4
   D-lactate + Ubiquinone-8 => Pyruvate + Ubiquinol-8  (cytosol)
   Genes: WP_000097342.1 or BC70_RS12155 or BC70_RS15685
   MetaNetX MNXR69308

20. aldehyde dehydrogenase (aminoacetaldehyde, nad[c]), EC 1.2.1.3
   Aminoacetaldehyde + Water + Nicotinamide adenine dinucleotide <=> Glycine + 2 proton + Nicotinamide adenine dinucleotide - reduced  (cytosol)
   Genes: WP_000153502.1 or WP_001301920.1 or WP_001075665.1 or WP_000048659.1 or WP_000115947.1
   MetaNetX MNXR27865

21. (R)-Acetoin racemase
   (R)-Acetoin <=> (S)-Acetoin  (cytosol)
   Genes: BC70_RS05490 or WP_000816280.1

22. 2-Oxogluterate synthase, EC 1.2.4.2, 1.8.1.4, 2.3.1.61
   Carbon dioxide + Nicotinamide adenine dinucleotide - reduced + Succinyl-CoA => 2-Oxoglutarate + Coenzyme A + Nicotinamide adenine dinucleotide  (cytosol)
   Genes: BC70_RS20015 or BC70_RS20010
   MetaNetX MNXR595

23. alcohol dehydrogenase (glycerol), EC 1.1.1.1
   D-Glyceraldehyde + proton + Nicotinamide adenine dinucleotide - reduced <=> Glycerol + Nicotinamide adenine dinucleotide  (cytosol)
   Genes: (BC70_RS15325 or BC70_RS04390 or BC70_RS00810 or BC70_RS16375 or BC70_RS21825) or WP_001186359.1
   MetaNetX MNXR68334

24. Alcohol Dehydrogenase (L-Lactaldehyde), EC 1.1.1.21, 1.1.1.6
   (S)-lactaldehyde + Nicotinamide adenine dinucleotide => proton + methylglyoxal + Nicotinamide adenine dinucleotide - reduced  (cytosol)
   Genes: WP_001186359.1
   KEGG R10715; MetaNetX MNXR95715

25. Lactaldehyde Dehydrogenase, EC 1.2.1.22
   Water + (S)-lactaldehyde + Nicotinamide adenine dinucleotide => 2 proton + L-lactate + Nicotinamide adenine dinucleotide - reduced  (cytosol)
   Genes: BC70_RS04400 or BC70_RS15595
   Rhea 14280; KEGG R01446; MetaNetX MNXR101018

26. S lactate acetaldehyde lyase formate forming
   L-lactate => Acetaldehyde + Formate  (cytosol)
   Genes: BC70_RS00340

27. L-Lactate dehydrogenase, irreversible
   2 Ferricytochrome c + L-lactate => 2 Ferrocytochrome C + 2 proton + Pyruvate  (cytosol)
   Genes: BC70_RS04300

28. L-Lactate dehydrogenase (ubiquinone), EC 1.1.2.3
   L-lactate + Ubiquinone-8 => Pyruvate + Ubiquinol-8  (cytosol)
   Genes: BC70_RS04300
   MetaNetX MNXR55668

29. L-Lactate dehydrogenase (menaquinone), EC 1.1.2.3
   L-lactate + Menaquinone 8 => Menaquinol 8 + Pyruvate  (cytosol)
   Genes: BC70_RS04300
   MetaNetX MNXR69304

30. Lactaldehyde reductase (glycolaldehyde)
   glycolaldehyde + proton + Nicotinamide adenine dinucleotide - reduced <=> 1,2-Ethanediol + Nicotinamide adenine dinucleotide  (cytosol)
   Genes: WP_000013588.1 or BC70_RS07900
   MetaNetX MNXR14888

31. Malic Enzyme (NADP), EC 1.1.1.40
   L-malate + Nicotinamide adenine dinucleotide phosphate => Carbon dioxide + Nicotinamide adenine dinucleotide phosphate - reduced + Pyruvate  (cytosol)
   Genes: BC70_RS09445
   Rhea 18256; KEGG R00216; MetaNetX MNXR101443

32. Dihydroxyacetone phosphotransferase, EC 2.7.1.121
   glycerone + Phosphoenolpyruvate => Dihydroxyacetone phosphate + Pyruvate  (cytosol)
   Genes: BC70_RS16580 or BC70_RS16580 or BC70_RS16580 or BC70_RS16575 or BC70_RS16580 or BC70_RS16570
   MetaNetX MNXR1539

33. Methylglyoxal Synthase, EC 4.2.3.3
   Dihydroxyacetone phosphate => methylglyoxal + hydrogenphosphate  (cytosol)
   Genes: WP_000424181.1 or BC70_RS19010
   Rhea 17940; KEGG R01016; MetaNetX MNXR101551

34. phosphoenolpyruvate carboxylase, EC 4.1.1.31
   Carbon dioxide + Water + Phosphoenolpyruvate => proton + Oxaloacetate + hydrogenphosphate  (cytosol)
   Genes: WP_001005582.1 or BC70_RS05805

35. Pyrophosphate:oxaloacetate carboxy-lyase (transphosphorylating)
   Oxaloacetate + Diphosphate => Carbon dioxide + Phosphoenolpyruvate + hydrogenphosphate  (cytosol)
   Genes: BC70_RS01120 or WP_000122080.1
   MetaNetX MNXR6073

Genes: WP_000286494.1, WP_000153502.1, WP_001301920.1, WP_001075665.1, WP_000048659.1, WP_000115947.1, BC70_RS09485, BC70_RS16375, WP_000044300.1, BC70_RS10285, BC70_RS22670, WP_000751612.1, WP_000168421.1, BC70_RS06635, BC70_RS10385, WP_000095707.1, WP_001301837.1, BC70_RS05490, WP_000816280.1, BC70_RS18980, BC70_RS20015, BC70_RS20010, BC70_RS15325, BC70_RS04390, BC70_RS00810, BC70_RS21825, WP_001186359.1, BC70_RS16580, BC70_RS16575, BC70_RS16570, WP_000097342.1, BC70_RS12155, BC70_RS15685, BC70_RS22510, WP_001052715.1, WP_001013525.1, BC70_RS21690, BC70_RS00340, BC70_RS04400, BC70_RS15595, WP_000013588.1, BC70_RS07900, BC70_RS14495, WP_001237796.1, BC70_RS04300, BC70_RS09445, WP_000424181.1, BC70_RS19010, BC70_RS06640, BC70_RS05780, BC70_RS11295, BC70_RS19360, BC70_RS11290, BC70_RS05785, BC70_RS15695, BC70_RS23560, WP_001005582.1, BC70_RS05805, BC70_RS20845, WP_000038002.1, BC70_RS21860, WP_000855395.1, WP_000661633.1, BC70_RS01120, WP_000122080.1, BC70_RS10380, WP_000582946.1, WP_000086716.1, WP_000815358.1

Subsystem: Pyruvate metabolism